One subsystem of KBase model GCF_000732925.1, a genome-scale metabolic model of Amycolatopsis japonica: 5 reactions and 9 genes.
The model file names no subsystems; reactions are grouped by the subsystem or pathway that their identifiers have in BiGG, VMH, KEGG or MetaCyc, so a group may be only a fragment of its pathway.

1. Lactose galactohydrolase, EC 3.2.1.108, 3.2.1.23
   H2O + LACT <=> D-Glucose + Galactose  (cytosol)
   Genes: AJAP_RS17755 and AJAP_RS19570 and AJAP_RS17405 and AJAP_RS17160 and AJAP_RS21570 and AJAP_RS21585

2. Arbutin 6-phosphate glucohydrolase, EC 3.2.1.86
   H2O + Arbutin-6P <=> D-glucose-6-phosphate + Quinol  (cytosol)
   Genes: AJAP_RS33375

3. Glycolate oxidase
   Glycolate + Ubiquinone-8 <=> Glyoxalate + Ubiquinol-8  (cytosol)
   Genes: AJAP_RS05490 and AJAP_RS40450

4. Glycolate oxidase
   Glycolate + Menaquinone 8 => Glyoxalate + Menaquinol 8  (cytosol)
   Genes: AJAP_RS05490 and AJAP_RS40450

5. Glycolate oxidase
   Glycolate + 2-Demethylmenaquinone 8 => Glyoxalate + 2-Demethylmenaquinol 8  (cytosol)
   Genes: AJAP_RS05490 and AJAP_RS40450

Genes: AJAP_RS17755, AJAP_RS19570, AJAP_RS17405, AJAP_RS17160, AJAP_RS21570, AJAP_RS21585, AJAP_RS33375, AJAP_RS05490, AJAP_RS40450

Subsystem: Alternate Carbon Metabolism